Sialic Acid Metabolism in Helicobacter pylori J99
Subsystem of Helicobacter_pylori_J99_SEED_model (yw595/SEED), a genome-scale metabolic model of Helicobacter pylori J99. It holds 3 reactions and 3 genes.

reaction | equation | compartment | EC | gene rule | PMID
Acetyl-CoA:D-glucosamine-1-phosphate N-acetyltransferase | Acetyl-CoA + D-Glucosamine1-phosphate -> CoA + H+ + N-Acetyl-D-glucosamine1-phosphate | cytosol | 2.3.1.4 | peg.620 | -
UTP:N-acetyl-alpha-D-glucosamine-1-phosphate uridylyltransferase | UTP + N-Acetyl-D-glucosamine1-phosphate <-> PPi + UDP-N-acetylglucosamine | cytosol | 2.7.7.23 | peg.620 | -
D-Glucosamine 1-phosphate 1,6-phosphomutase | D-Glucosamine1-phosphate <-> D-Glucosamine phosphate | cytosol | 5.4.2.2 | (peg.1192) or (peg.70) | -

Genes: peg.620, peg.1192, peg.70